bin16.mdl (vicru93/Community-scale-metabolic-modelling-in-AD): Glycine, serine and threonine metabolism
Organism: an organism or community that the file does not name
16 reactions and 31 genes.
The model file names no subsystems; reactions are grouped by the subsystem or pathway that their identifiers have in BiGG, VMH, KEGG or MetaCyc, so a group may be only a fragment of its pathway.

1. ATP:L-aspartate 4-phosphotransferase (rxn00337_c0), EC 2.7.2.4
   ATP + L-Aspartate <-> ADP + 4-Phospho-L-aspartate  (cytosol)
   Genes: bin16_IDBA_re-assembly_contigs.fa_assembly.RAST.CDS.2030 and bin16_IDBA_re-assembly_contigs.fa_assembly.RAST.CDS.1037 and bin16_IDBA_re-assembly_contigs.fa_assembly.RAST.CDS.1201 and bin16_IDBA_re-assembly_contigs.fa_assembly.RAST.CDS.2132 and bin16_IDBA_re-assembly_contigs.fa_assembly.RAST.CDS.1201_mRNA and bin16_IDBA_re-assembly_contigs.fa_assembly.RAST.CDS.1037_mRNA
   Rhea 23779; KEGG R00480; MetaNetX MNXR96085

2. L-Aspartate-4-semialdehyde:NADP+ oxidoreductase (phosphorylating) (rxn01643_c0), EC 1.2.1.11
   NADPH + H+ + 4-Phospho-L-aspartate -> NADP + Phosphate + L-Aspartate4-semialdehyde  (cytosol)
   Genes: bin16_IDBA_re-assembly_contigs.fa_assembly.RAST.CDS.275_mRNA and bin16_IDBA_re-assembly_contigs.fa_assembly.RAST.CDS.275
   Rhea 24287; KEGG R02291; MetaNetX MNXR96039

3. L-Homoserine:NAD+ oxidoreductase (rxn01301_c0), EC 1.1.1.3
   NAD + L-Homoserine <-> NADH + H+ + L-Aspartate4-semialdehyde  (cytosol)
   Genes: bin16_IDBA_re-assembly_contigs.fa_assembly.RAST.CDS.2132 and bin16_IDBA_re-assembly_contigs.fa_assembly.RAST.CDS.2030
   Rhea 15760; KEGG R01773; MetaNetX MNXR100735

4. L-Homoserine:NADP+ oxidoreductase (rxn01302_c0), EC 1.1.1.3
   NADP + L-Homoserine <-> NADPH + H+ + L-Aspartate4-semialdehyde  (cytosol)
   Genes: bin16_IDBA_re-assembly_contigs.fa_assembly.RAST.CDS.2132 and bin16_IDBA_re-assembly_contigs.fa_assembly.RAST.CDS.2030
   Rhea 15763, 15759; KEGG R01775; MetaNetX MNXR100734

5. O-phospho-L-homoserine phosphate-lyase (adding water;L-threonine-forming) (rxn01069_c0), EC 4.2.3.1, 4.2.99.2
   H2O + O-Phospho-L-homoserine -> Phosphate + L-Threonine  (cytosol)
   Genes: bin16_IDBA_re-assembly_contigs.fa_assembly.RAST.CDS.1642_mRNA and bin16_IDBA_re-assembly_contigs.fa_assembly.RAST.CDS.1642
   Rhea 10843, 10841; KEGG R01466; MetaNetX MNXR104846

6. L-threonine ammonia-lyase (2-oxobutanoate-forming) (rxn00737_c0), EC 4.3.1.19
   L-Threonine -> NH3 + 2-Oxobutyrate  (cytosol)
   Genes: bin16_IDBA_re-assembly_contigs.fa_assembly.RAST.CDS.157_mRNA and bin16_IDBA_re-assembly_contigs.fa_assembly.RAST.CDS.157
   Rhea 22109, 22111; KEGG R00996; MetaNetX MNXR104714

7. 3-Phospho-D-glycerate:NAD+ 2-oxidoreductase (rxn01101_c0), EC 1.1.1.95
   NAD + 3-Phosphoglycerate <-> NADH + H+ + 3-Phosphonooxypyruvate  (cytosol)
   Genes: bin16_IDBA_re-assembly_contigs.fa_assembly.RAST.CDS.632_mRNA and bin16_IDBA_re-assembly_contigs.fa_assembly.RAST.CDS.632
   Rhea 12644; KEGG R01513; MetaNetX MNXR102527, MNXR132639

8. 3-Phosphoserine:2-oxoglutarate aminotransferase (rxn02914_c0), EC 2.6.1.52
   2-Oxoglutarate + phosphoserine <-> L-Glutamate + 3-Phosphonooxypyruvate  (cytosol)
   Genes: bin16_IDBA_re-assembly_contigs.fa_assembly.RAST.CDS.633 and bin16_IDBA_re-assembly_contigs.fa_assembly.RAST.CDS.633_mRNA
   Rhea 14332; KEGG R04173; MetaNetX MNXR103225

9. Acetyl-CoA:glycine C-acetyltransferase (rxn00274_c0), EC 2.3.1.29
   Acetyl-CoA + Glycine -> CoA + L-2-Amino-acetoacetate  (cytosol)
   Genes: bin16_IDBA_re-assembly_contigs.fa_assembly.RAST.CDS.31_mRNA and bin16_IDBA_re-assembly_contigs.fa_assembly.RAST.CDS.31
   Rhea 20739; KEGG R00371; MetaNetX MNXR100313

10. O-phospho-L-serine phosphohydrolase (rxn00420_c0), EC 3.1.3.3
   H2O + phosphoserine -> Phosphate + L-Serine  (cytosol)
   Rhea 21209, 21211; KEGG R00582; MetaNetX MNXR103260

11. L-serine ammonia-lyase (rxn00165_c0), EC 4.3.1.19, 4.3.1.17
   L-Serine -> NH3 + Pyruvate  (cytosol)
   Genes: bin16_IDBA_re-assembly_contigs.fa_assembly.RAST.CDS.157_mRNA and bin16_IDBA_re-assembly_contigs.fa_assembly.RAST.CDS.157
   Rhea 19170, 19172; KEGG R00220; MetaNetX MNXR104339

12. 5,10-Methylenetetrahydrofolate:glycine hydroxymethyltransferase (rxn00692_c0), EC 2.1.2.1
   H2O + Glycine + 5-10-Methylenetetrahydrofolate <-> L-Serine + Tetrahydrofolate  (cytosol)
   Genes: bin16_IDBA_re-assembly_contigs.fa_assembly.RAST.CDS.1494_mRNA and bin16_IDBA_re-assembly_contigs.fa_assembly.RAST.CDS.1494
   Rhea 15484; KEGG R00945; MetaNetX MNXR139018, MNXR141852

13. L-serine hydro-lyase [adding 1-C-(indol-3-yl)glycerol 3-phosphate; L-tryptophan and glyceraldehyde-3-phosphate-forming] (rxn01964_c0), EC 4.2.1.20
   L-Serine + Indoleglycerol phosphate -> H2O + L-Tryptophan + Glyceraldehyde3-phosphate  (cytosol)
   Genes: bin16_IDBA_re-assembly_contigs.fa_assembly.RAST.CDS.651_mRNA and bin16_IDBA_re-assembly_contigs.fa_assembly.RAST.CDS.652_mRNA and bin16_IDBA_re-assembly_contigs.fa_assembly.RAST.CDS.652 and bin16_IDBA_re-assembly_contigs.fa_assembly.RAST.CDS.651
   Rhea 10535, 10533; KEGG R02722; MetaNetX MNXR104343

14. S-aminomethyldihydrolipoylprotein:(6S)-tetrahydrofolate aminomethyltransferase (ammonia-forming) (rxn06600_c0), EC 2.1.2.10
   Tetrahydrofolate + S-Aminomethyldihydrolipoylprotein -> NH3 + 5-10-Methylenetetrahydrofolate + Dihydrolipolprotein  (cytosol)
   Genes: bin16_IDBA_re-assembly_contigs.fa_assembly.RAST.CDS.634_mRNA and bin16_IDBA_re-assembly_contigs.fa_assembly.RAST.CDS.299_mRNA and bin16_IDBA_re-assembly_contigs.fa_assembly.RAST.CDS.299 and bin16_IDBA_re-assembly_contigs.fa_assembly.RAST.CDS.634
   Rhea 16948; KEGG R04125; MetaNetX MNXR139249, MNXR142211

15. dihydrolipoylprotein:NAD+ oxidoreductase (rxn06493_c0), EC 1.8.1.4
   NAD + Dihydrolipolprotein <-> NADH + H+ + Lipoylprotein  (cytosol)
   Genes: bin16_IDBA_re-assembly_contigs.fa_assembly.RAST.CDS.1771
   KEGG R03815; MetaNetX MNXR100069

16. glycine:lipoylprotein oxidoreductase (decarboxylating and acceptor-aminomethylating) (rxn06377_c0), EC 1.4.4.2
   Glycine + H+ + Lipoylprotein -> CO2 + S-Aminomethyldihydrolipoylprotein  (cytosol)
   Genes: bin16_IDBA_re-assembly_contigs.fa_assembly.RAST.CDS.1116 and bin16_IDBA_re-assembly_contigs.fa_assembly.RAST.CDS.1116_mRNA
   KEGG R03425; MetaNetX MNXR100067

Genes: bin16_IDBA_re-assembly_contigs.fa_assembly.RAST.CDS.157_mRNA, bin16_IDBA_re-assembly_contigs.fa_assembly.RAST.CDS.157, bin16_IDBA_re-assembly_contigs.fa_assembly.RAST.CDS.1771, bin16_IDBA_re-assembly_contigs.fa_assembly.RAST.CDS.2030, bin16_IDBA_re-assembly_contigs.fa_assembly.RAST.CDS.1037, bin16_IDBA_re-assembly_contigs.fa_assembly.RAST.CDS.1201, bin16_IDBA_re-assembly_contigs.fa_assembly.RAST.CDS.2132, bin16_IDBA_re-assembly_contigs.fa_assembly.RAST.CDS.1201_mRNA, bin16_IDBA_re-assembly_contigs.fa_assembly.RAST.CDS.1037_mRNA, bin16_IDBA_re-assembly_contigs.fa_assembly.RAST.CDS.1494_mRNA, bin16_IDBA_re-assembly_contigs.fa_assembly.RAST.CDS.1494, bin16_IDBA_re-assembly_contigs.fa_assembly.RAST.CDS.275_mRNA, bin16_IDBA_re-assembly_contigs.fa_assembly.RAST.CDS.275, bin16_IDBA_re-assembly_contigs.fa_assembly.RAST.CDS.1642_mRNA, bin16_IDBA_re-assembly_contigs.fa_assembly.RAST.CDS.1642, bin16_IDBA_re-assembly_contigs.fa_assembly.RAST.CDS.1116, bin16_IDBA_re-assembly_contigs.fa_assembly.RAST.CDS.1116_mRNA, bin16_IDBA_re-assembly_contigs.fa_assembly.RAST.CDS.632_mRNA, bin16_IDBA_re-assembly_contigs.fa_assembly.RAST.CDS.632, bin16_IDBA_re-assembly_contigs.fa_assembly.RAST.CDS.634_mRNA, bin16_IDBA_re-assembly_contigs.fa_assembly.RAST.CDS.299_mRNA, bin16_IDBA_re-assembly_contigs.fa_assembly.RAST.CDS.299, bin16_IDBA_re-assembly_contigs.fa_assembly.RAST.CDS.634, bin16_IDBA_re-assembly_contigs.fa_assembly.RAST.CDS.651_mRNA, bin16_IDBA_re-assembly_contigs.fa_assembly.RAST.CDS.652_mRNA, bin16_IDBA_re-assembly_contigs.fa_assembly.RAST.CDS.652, bin16_IDBA_re-assembly_contigs.fa_assembly.RAST.CDS.651, bin16_IDBA_re-assembly_contigs.fa_assembly.RAST.CDS.31_mRNA, bin16_IDBA_re-assembly_contigs.fa_assembly.RAST.CDS.31, bin16_IDBA_re-assembly_contigs.fa_assembly.RAST.CDS.633, bin16_IDBA_re-assembly_contigs.fa_assembly.RAST.CDS.633_mRNA